Histidine metabolism in an organism or community that the file does not name
Subsystem of SRR9275062.asm1 (Gibbons-Lab/2021_microbiome_course_data), a genome-scale metabolic model of an organism or community that the file does not name. It holds 18 reactions and 17 genes.
The model file names no subsystems; reactions are grouped by the subsystem or pathway that their identifiers have in BiGG, VMH, KEGG or MetaCyc, so a group may be only a fragment of its pathway.

1. N Formyl L glutamate amidohydrolase (NFORGLUAH2)
   N-Formyl-L-glutamate + H2O → Formate + L-Glutamate + H+  (cytosol)

2. Histidinol-phosphate transaminase (HSTPT), EC 2.6.1.9
   L-Glutamate + 3-(Imidazol-4-yl)-2-oxopropyl phosphate → 2-Oxoglutarate + L-Histidinol phosphate  (cytosol)
   Genes: k141_104_75 or k141_133_12 or k141_86_23 or (k141_104_75 and k141_70_8) or (k141_133_12 and k141_70_8)

3. Histidinol-phosphatase (HISTP), EC 3.1.3.15
   H2O + L-Histidinol phosphate → L-Histidinol + Phosphate  (cytosol)
   Genes: k141_21_94 or k141_86_24

4. Histidinol dehydrogenase, cytosol (HDH), EC 1.1.1.23
   H2O + L-Histidinol + 2 NAD+ → 3 H+ + L-Histidine + 2 NADH  (cytosol)
   Genes: k141_86_22

5. Histidase r (HISDr), EC 4.3.1.3
   L-Histidine → Ammonium + Urocanate  (cytosol)
   Genes: k141_56_91

6. Urocanase (URCN), EC 4.2.1.49
   H2O + Urocanate → 4-Imidazolone-5-propanoate  (cytosol)
   Genes: k141_56_97

7. Imidazolonepropionase (IZPN), EC 3.5.2.7
   4-Imidazolone-5-propanoate + H2O → N-Formimidoyl-L-glutamate  (cytosol)
   Genes: k141_56_93

8. Formimidoyltransferase cyclodeaminase (GluForTx), EC 2.1.2.5, 4.3.1.4
   N-Formimidoyl-L-glutamate + 5,6,7,8-Tetrahydrofolate → 5-Formiminotetrahydrofolate + L-Glutamate  (cytosol)
   Genes: k141_56_95

9. Histidinol dehydrogenase (HISTD), EC 1.1.1.23
   H2O + L-Histidinol + 2 NAD+ → 3 H+ + L-Histidine + 2 NADH  (cytosol)
   Genes: k141_86_22

10. Histidinol dehydrogenase step (Histidinal forming) (HISTDa)
   L-Histidinol + NAD+ ⇌ H+ + L-histidinal + NADH  (cytosol)
   Genes: k141_86_22

11. Histidinol dehydrogenase (histidine forming) (HISTDb)
   H2O + L-histidinal + NAD+ → 2 H+ + L-Histidine + NADH  (cytosol)
   Genes: k141_86_22

12. Phosphoribosylpyrophosphate synthetase (PRPPS), EC 2.7.6.1
   ATP + Alpha-D-Ribose 5-phosphate ⇌ AMP + H+ + 5-Phospho-alpha-D-ribose 1-diphosphate  (cytosol)
   Genes: k141_93_17

13. ATP phosphoribosyltransferase (ATPPRT), EC 2.4.2.17
   ATP + 5-Phospho-alpha-D-ribose 1-diphosphate → Diphosphate + 1-(5-Phosphoribosyl)-ATP  (cytosol)
   Genes: k141_86_21

14. Phosphoribosyl-ATP pyrophosphatase (PRATPP), EC 3.6.1.31
   H2O + 1-(5-Phosphoribosyl)-ATP → H+ + Diphosphate + 1-(5-Phosphoribosyl)-AMP  (cytosol)
   Genes: k141_163_114 or k141_70_11 or k141_86_22

15. Phosphoribosyl-AMP cyclohydrolase (PRAMPC), EC 3.5.4.19
   H2O + 1-(5-Phosphoribosyl)-AMP → 1-(5-Phosphoribosyl)-5-[(5-phosphoribosylamino)methylideneamino]imidazole-4-carboxamide  (cytosol)
   Genes: k141_70_11 or k141_86_22

16. 1-(5-phosphoribosyl)-5-[(5-phosphoribosylamino)methylideneamino)imidazole-4-carboxamide isomerase (PRMICI), EC 5.3.1.16
   1-(5-Phosphoribosyl)-5-[(5-phosphoribosylamino)methylideneamino]imidazole-4-carboxamide ⇌ 5-[(5-phospho-1-deoxyribulos-1-ylamino)methylideneamino]-1-(5-phosphoribosyl)imidazole-4-carboxamide  (cytosol)
   Genes: k141_70_9

17. Imidazole-glycerol-3-phosphate synthase (IG3PS), EC 2.4.2.-, 4.1.3.-
   L-Glutamine + 5-[(5-phospho-1-deoxyribulos-1-ylamino)methylideneamino]-1-(5-phosphoribosyl)imidazole-4-carboxamide → 5-Amino-1-(5-Phospho-D-ribosyl)imidazole-4-carboxamide + D-erythro-1-(Imidazol-4-yl)glycerol 3-phosphate + L-Glutamate + H+  (cytosol)
   Genes: k141_70_10 or k141_70_8 or (k141_70_10 and k141_70_8)

18. Imidazoleglycerol-phosphate dehydratase (IGPDH), EC 4.2.1.19
   D-erythro-1-(Imidazol-4-yl)glycerol 3-phosphate → H2O + 3-(Imidazol-4-yl)-2-oxopropyl phosphate  (cytosol)
   Genes: k141_86_24